One subsystem of ccme_p (ZOROLOLO/Chroococcidiopsis_GEM), a genome-scale metabolic model of an organism or community that the file does not name: 6 reactions and 5 genes.

1. N6-(1,2-dicarboxyethyl)AMP AMP-lyase (fumarate-forming), EC 4.3.2.2
   Adenylosuccinate ⇌ AMP + Fumarate  (cytosol)
   Genes: NZ_CP083761_1_984

2. 1-(5'-Phosphoribosyl)-5-amino-4-(N-succinocarboxamide)-imidazole AMP-lyase, EC 4.3.2.2
   SAICAR ⇌ H+ + Fumarate + AICAR  (cytosol)
   Genes: NZ_CP083761_1_984

3. 10-Formyltetrahydrofolate:5'-phosphoribosyl-5-amino-4-imidazolecarboxamide formyltransferase, EC 2.1.2.3
   10-Formyltetrahydrofolate + AICAR ⇌ Tetrahydrofolate + FAICAR  (cytosol)
   Genes: NZ_CP083761_1_3488

4. IMP 1,2-hydrolase (decyclizing), EC 3.5.4.10
   H2O + IMP ⇌ FAICAR  (cytosol)
   Genes: NZ_CP083761_1_3488

5. NCAIR synthetase and NCAIR mutase, EC 6.3.4.18
   ATP + H2CO3 + AIR → Phosphate + H+ + ADP + 5'-Phosphoribosyl-4-carboxy-5-aminoimidazole  (cytosol)
   Genes: NZ_CP083761_1_2300 or NZ_CP083761_1_4325

6. 1-(5-Phosphoribosyl)-5-amino-4-carboxyimidazole:L-aspartate ligase (ADP-forming), EC 6.3.2.6
   ATP + L-Aspartate + 5'-Phosphoribosyl-4-carboxy-5-aminoimidazole → Phosphate + H+ + ADP + SAICAR  (cytosol)
   Genes: NZ_CP083761_1_488

Genes: NZ_CP083761_1_984, NZ_CP083761_1_3488, NZ_CP083761_1_488, NZ_CP083761_1_2300, NZ_CP083761_1_4325

Subsystem: IMPSYN-HIGH-HCO3